Galactose metabolism in Achromobacter insuavis
Subsystem of Achromobacter_insuavis_AXX-A_fna_assembly_RAST_fbamodel_SEED_model (opencobra/COBRA.papers), a genome-scale metabolic model of Achromobacter insuavis. It holds 4 reactions and 11 genes.
The model file names no subsystems; reactions are grouped by the subsystem or pathway that their identifiers have in BiGG, VMH, KEGG or MetaCyc, so a group may be only a fragment of its pathway.

1. D-Galactonate hydro-lyase, EC 4.2.1.6
   D-Galactonate => H2O + 2-Dehydro-3-deoxy-D-galactonate  (cytosol_0)
   Genes: Achromobacter_insuavis_AXX-A.fna_assembly.RAST.CDS.1502

2. ATP:2-dehydro-3-deoxy-galactonokinase, EC 2.7.1.178, 2.7.1.58
   ATP + 2-Dehydro-3-deoxy-D-galactonate => ADP + H+ + 2-Dehydro-3-deoxy-D-galactonate 6-phosphate  (cytosol_0)
   Genes: Achromobacter_insuavis_AXX-A.fna_assembly.RAST.CDS.1500

3. 2 dehydro 3 deoxy D galactonate 6 phosphate D glyceraldehyde 3 phosphate lyase pyruvate forming, EC 4.1.2.21, 4.1.2.55
   2-Dehydro-3-deoxy-D-galactonate 6-phosphate <=> Pyruvate + Glyceraldehyde3-phosphate  (cytosol_0)
   Genes: Achromobacter_insuavis_AXX-A.fna_assembly.RAST.CDS.1501

4. UDPglucose 4-epimerase, EC 5.1.3.2
   UDP-glucose <=> UDP-galactose  (cytosol_0)
   Genes: Achromobacter_insuavis_AXX-A.fna_assembly.RAST.CDS.231 or Achromobacter_insuavis_AXX-A.fna_assembly.RAST.CDS.537 or Achromobacter_insuavis_AXX-A.fna_assembly.RAST.CDS.1486 or Achromobacter_insuavis_AXX-A.fna_assembly.RAST.CDS.1349 or Achromobacter_insuavis_AXX-A.fna_assembly.RAST.CDS.5076 or Achromobacter_insuavis_AXX-A.fna_assembly.RAST.CDS.2825 or Achromobacter_insuavis_AXX-A.fna_assembly.RAST.CDS.1330 or Achromobacter_insuavis_AXX-A.fna_assembly.RAST.CDS.5075